A KEGG organism pathway
Organism: Clostridium botulinum BKT015925 (Prokaryotes > Bacteria > Clostridia > Clostridium)
Genes are placed on KEGG's reference pathway by orthology. The organism may not use every step.

Reactions
* Acetyl-CoA => Acetoacetyl-CoA. 2 Acetyl-CoA <=> CoA + Acetoacetyl-CoA (R00238, EC 2.3.1.9). Catalysed by acetyl-CoA C-acetyltransferase: CbC4_1347, CbC4_2271, CbC4_2339.
* (2S)-Ethylmalonyl-CoA <=> (2R)-Ethylmalonyl-CoA (R09979, EC 5.1.99.1). Catalysed by methylmalonyl-CoA/ethylmalonyl-CoA epimerase: CbC4_1685.
* (S)-Methylmalonyl-CoA => (R)-Methylmalonyl-CoA. (R)-Methylmalonyl-CoA <=> (S)-Methylmalonyl-CoA (R02765, EC 5.1.99.1). Catalysed by methylmalonyl-CoA/ethylmalonyl-CoA epimerase: CbC4_1685.
* Acetyl-CoA + Oxaloacetate <=> Citrate. Citrate + CoA <=> Acetyl-CoA + H2O + Oxaloacetate (R00351, EC 2.3.3.5). Catalysed by 2-methylcitrate synthase: CbC4_1978.

The pathway described above: Glyoxylate and dicarboxylate metabolism - Clostridium botulinum BKT015925
KEGG pathway cbn00630
Class: Metabolism > Carbohydrate metabolism
